Sulfur metabolism in Rahnella aquatilis HX2
Subsystem of KBase model GCF_000255535.1, a genome-scale metabolic model of Rahnella aquatilis HX2. It holds 5 reactions and 6 genes.
The model file names no subsystems; reactions are grouped by the subsystem or pathway that their identifiers have in BiGG, VMH, KEGG or MetaCyc, so a group may be only a fragment of its pathway.

- APS + trdrd => AMP + H+ + Sulfite + trdox in the cytosol. AMP,sulfite:thioredoxin-disulfide oxidoreductase(adenosine-5'-phosphosulfate-forming) (EC 1.8.4.10), encoded by Q7S_RS03110.
- HCN + H2S2O3 <=> H+ + Sulfite + Thiocyanate in the cytosol. thiosulfate:cyanide sulfurtranserase (EC 2.8.1.1), encoded by Q7S_RS01060.
- 3 H2O + 3 NADP + H2S <=> 3 NADPH + 3 H+ + Sulfite in the cytosol. hydrogen-sulfide:NADP+ oxidoreductase (EC 1.8.1.2, 1.8.2.2), encoded by Q7S_RS03100 and Q7S_RS03105.
- 3-phosphoadenylylsulfate + trdrd => Adenosine 3-5-bisphosphate + H+ + Sulfite + trdox in the cytosol. adenosine 3',5'-bisphosphate,sulfite:oxidized-thioredoxin oxidoreductase (3'-phosphoadenosine-5'-phosphosulfate -forming) (EC 1.8.4.8), encoded by Q7S_RS03110.
- O2 + FMNH2 + methanesulfonate => H2O + FMN + Formaldehyde + H+ + Sulfite in the cytosol. FMNH2-dependent monooxygenase (methanesulfonate) (EC 1.14.14.34), encoded by Q7S_RS11250 and Q7S_RS07435.

Genes: Q7S_RS03110, Q7S_RS01060, Q7S_RS11250, Q7S_RS07435, Q7S_RS03100, Q7S_RS03105